One subsystem of blankName (saracardoso/Metabolic_Models), a genome-scale metabolic model of Homo sapiens: 38 reactions and 31 genes.

reaction | equation | compartment | EC | gene rule | PMID
MAR04122 | H2O + 2 NAD+ + UDP-glucose → 3 H+ + 2 NADH + UDP-glucuronate | cytosol | 1.1.1.22 | UGDH | 9737970, 9850599
MAR04837 | H2O + trehalose → 2 glucose | extracellular | 3.2.1.28 | TREH or PGGHG | 5125320, 8222277, 8773341, 9427547 Closed in the default model.
MAR09727 | UDP-glucose → H+ + UDP + glycogen | cytosol | 2.4.1.11 | GYS1 or GYS2 or PPP1R3C or PPP1R3B | - Closed in the default model.
MAR08568 | H2O + maltodecaose → fructose + maltononaose | cytosol | 3.2.1.1 | LYZL1 or AMY1B or AMY1C or AMY1A or AMY2B or AMY2A | -
MAR08570 | 2 H2O + maltononaose → 2 fructose + maltoheptaose | cytosol | 3.2.1.1 | LYZL1 or AMY1B or AMY1C or AMY1A or AMY2B or AMY2A | -
MAR08572 | H2O + maltoheptaose → fructose + maltohexaose | cytosol | 3.2.1.1 | LYZL1 or AMY1B or AMY1C or AMY1A or AMY2B or AMY2A | -
MAR08574 | H2O + maltohexaose → fructose + maltopentaose | cytosol | 3.2.1.1 | LYZL1 or AMY1B or AMY1C or AMY1A or AMY2B or AMY2A | -
MAR08576 | H2O + maltopentaose → fructose + maltotetraose | cytosol | 3.2.1.1 | LYZL1 or AMY1B or AMY1C or AMY1A or AMY2B or AMY2A | -
MAR08578 | H2O + maltotetraose → fructose + maltotriose | cytosol | 3.2.1.1 | LYZL1 or AMY1B or AMY1C or AMY1A or AMY2B or AMY2A | -
MAR08591 | H2O + maltotriose → glucose + maltose | cytosol | 3.2.1.20 | GANC or MGAM | - Closed in the default model.
MAR08582 | H2O + maltose → 2 fructose | cytosol | 3.2.1.1 | LYZL1 or AMY1B or AMY1C or AMY1A or AMY2B or AMY2A | -
MAR08587 | H2O + maltose → 2 glucose | cytosol | 3.2.1.20 | GANC or MGAM | - Closed in the default model.
MAR08580 | H2O + maltotriose → fructose + maltose | cytosol | 3.2.1.1 | LYZL1 or AMY1B or AMY1C or AMY1A or AMY2B or AMY2A | -
MAR08569 | H2O + maltodecaose → glucose + maltononaose | extracellular | 3.2.1.1 | LYZL1 or AMY1B or AMY1C or AMY1A or AMY2B or AMY2A | -
MAR08571 | 2 H2O + maltononaose → 2 glucose + maltoheptaose | extracellular | 3.2.1.1 | LYZL1 or AMY1B or AMY1C or AMY1A or AMY2B or AMY2A | -
MAR08573 | H2O + maltoheptaose → glucose + maltohexaose | extracellular | 3.2.1.1 | LYZL1 or AMY1B or AMY1C or AMY1A or AMY2B or AMY2A | -
MAR08575 | H2O + maltohexaose → glucose + maltopentaose | extracellular | 3.2.1.1 | LYZL1 or AMY1B or AMY1C or AMY1A or AMY2B or AMY2A | -
MAR08577 | H2O + maltopentaose → glucose + maltotetraose | extracellular | 3.2.1.1 | LYZL1 or AMY1B or AMY1C or AMY1A or AMY2B or AMY2A | -
MAR08579 | H2O + maltotetraose → glucose + maltotriose | extracellular | 3.2.1.1 | LYZL1 or AMY1B or AMY1C or AMY1A or AMY2B or AMY2A | -
MAR08581 | H2O + maltotriose → glucose + maltose | extracellular | 3.2.1.1 | LYZL1 or AMY1B or AMY1C or AMY1A or AMY2B or AMY2A | -
MAR03989 | H2O + maltose → 2 glucose | extracellular | 3.2.1.20 | CAPN3 or GAA or GANC or MGAM | 1885588, 2141837, 3128290, 6362728, 7358666 Closed in the default model.
MAR08592 | H2O + maltotriose → glucose + maltose | lysosome | 3.2.1.20 | GAA | -
MAR08589 | H2O + maltose → 2 glucose | lysosome | 3.2.1.20 | GAA | -
MAR08583 | 8 H2O + starch structure 1 → 8 glucose + starch structure 2 | extracellular | 3.2.1.3 | MGAM | - Closed in the default model.
MAR08584 | H2O + starch structure 2 → glucose + maltose | extracellular | 3.2.1.10 | SI | - Closed in the default model.
Alpha-Amylase, Extracellular (Glygn2 -> Glygn4) | 8 H2O + glycogenin G4G7 → 8 glucose + Glycogen, Structure 4 (Glycogenin-1,6-{2[1,4-Glc], [1,4-Glc]}) | extracellular | 3.2.1.1 | (SLC7A9 and SLC3A1) or SLC3A2 or AMY1B or AMY1C or AMY1A or AMY2B or AMY2A | -
Oligo-1, 6-Glucosidase (Glygn4 -> Glygn5), Extracellular | H2O + Glycogen, Structure 4 (Glycogenin-1,6-{2[1,4-Glc], [1,4-Glc]}) → glucose + Glycogen, Structure 5 (Glycogenin-2[1,4-Glc]) | extracellular | 3.2.1.10 | SI | - Closed in the default model.
Alpha, Alpha-Trehalase | H2O + trehalose → 2 glucose | cytosol | 3.2.1.28 | TREH or PGGHG | - Closed in the default model.
UDPglucose Pyrophosphohydrolase | H2O + UDP-glucose → 2 H+ + UMP + glucose-1-phosphate | extracellular | 3.6.1.45 | ENPP3 or ENPP1 | 11579996, 11946484, 12429023, 12846830, 1315502, 2822037, 2848456, 3001038, 4403504, 7532398, 7860751, 8001561
MAR05395 | glycogenin + 8 UDP-glucose → glycogenin G8 + 8 H+ + 8 UDP | cytosol | 2.4.1.186 | GYG2 or GYG1 | 12133002, 4475632, 5810070
MAR05396 | glycogenin G8 + 3 UDP-glucose → glycogenin G11 + 3 H+ + 3 UDP | cytosol | 2.4.1.11 | GYG2 or GYS1 or GYS2 or GYG1 | 12133002, 4475632, 5810070
MAR05397 | glycogenin G11 → glycogenin G4G7 | cytosol | 2.4.1.18 | GBE1 | 12133002, 4475632, 5810070
MAR05398 | glycogenin G4G7 + 3 Pi → 3 glucose-1-phosphate + glycogenin G4G4 | cytosol | 2.4.1.1 | PYGM or PYGL or PYGB | 12133002, 4475632, 5810070
MAR08585 | 1,3-bisphospho-D-glycerate + glucose-1-phosphate → 3-phospho-D-glycerate + glucose-1,6-bisphosphate | cytosol | 2.7.1.106 | PGM2L1 | -
MAR05399 | glycogenin G4G4 → glycogenin G7G1 | cytosol | 2.4.1.25 | AGL | 12133002, 4475632, 5810070
MAR05400 | glycogenin G7G1 + H2O → glucose + glycogenin G7 | cytosol | 3.2.1.33 | AGL | 12133002, 4475632, 5810070
MAR05401 | glycogenin G7 + 7 Pi → 7 glucose-1-phosphate + glycogenin | cytosol | 2.4.1.1 | PYGM or PYGL or PYGB | 12133002, 4475632, 5810070
Glycogen Debranching Enzyme | glycogenin G4G4 + H2O → glucose + glycogenin G7 | cytosol | 3.2.1.33 | AGL | 1374391

Subsystem: Starch and sucrose metabolism